output (mishakula-group/BioEMMA_article): S-methyl-L-methionine cycle
Organism: an organism or community that the file does not name
4 reactions and 2 genes.

1. S-Adenosyl-L-methionine:L-homocysteine S-methyltransferase, EC 2.1.1.10
   S-Adenosyl-L-methionine + Homocysteine -> H+ + L-Methionine + S-Adenosyl-homocysteine  (cytosol)
   Genes: GJPNBCKF_04350

2. S-Adenosyl-L-methionine:L-methionine S-methyltransferase, EC 2.1.1.12
   L-Methionine + S-Adenosyl-L-methionine <-> S-Adenosyl-homocysteine + S-Methyl-L-methionine  (cytosol)
   Genes: GJPNBCKF_00436

3. S-methylmethionine homocysteine transmethylase, EC 2.1.1.10
   S-Methyl-L-methionine + Homocysteine -> H+ + 2 L-Methionine  (cytosol)
   Genes: GJPNBCKF_04350

4. S-Adenosyl-L-methionine:L-methionine S-methyltransferase, EC 2.1.1.12
   S-Adenosyl-L-methionine + Selenomethionine -> S-Adenosyl-homocysteine + Se-Methylselenomethionine  (cytosol)
   Genes: GJPNBCKF_00436